Pathway: Cysteine and methionine metabolism - Chlamydia muridarum Nigg3
KEGG pathway cmx00270
Organism: Chlamydia muridarum Nigg3 (Prokaryotes > Bacteria > Chlamydiota > Chlamydia)
Derived from the reference map by orthology, which does not show that the pathway is active here.
Class: Metabolism > Amino acid metabolism

Cysteine and methionine are sulfur-containing amino acids. Cysteine is synthesized from serine through different pathways in different organism groups. In bacteria and plants, cysteine is converted from serine (via acetylserine) by transfer of hydrogen sulfide. In animals, methionine-derived homocysteine is used as sulfur source and its condensation product with serine (cystathionine) is converted to cysteine. Cysteine is metabolized to pyruvate in multiple routes. Methionine is an essential amino acid, which animals cannot synthesize. In bacteria and plants, methionine is synthesized from aspartate. S-Adenosylmethionine (SAM), synthesized from methionine and ATP, is a methyl group donor in many important transfer reactions including DNA methylation for regulation of gene expression. SAM may also be used to regenerate methionine in the methionine salvage pathway.

## Reactions
  5'-Methylthioadenosine => S-Methyl-5-thio-D-ribose 1-phosphate. 5'-Methylthioadenosine + Orthophosphate <=> Adenine + S-Methyl-5-thio-D-ribose 1-phosphate (R01402, EC 2.4.2.28). Catalysed by purine-nucleoside/S-methyl-5'-thioadenosine phosphorylase / adenosine deaminase: DNC_01640.
  L-Aspartate => 4-Phospho-L-aspartate. ATP + L-Aspartate <=> ADP + 4-Phospho-L-aspartate (R00480, EC 2.7.2.4). Catalysed by aspartate kinase: DNC_03250.
  4-Phospho-L-aspartate => L-Aspartate 4-semialdehyde. L-Aspartate 4-semialdehyde + Orthophosphate + NADP+ <=> 4-Phospho-L-aspartate + NADPH + H+ (R02291, EC 1.2.1.11). Catalysed by aspartate-semialdehyde dehydrogenase: DNC_03255.
  3-Sulfino-L-alanine => 3-Sulfinylpyruvate. 3-Sulfino-L-alanine + 2-Oxoglutarate <=> 3-Sulfinylpyruvate + L-Glutamate (R02619, EC 2.6.1.1). Catalysed by aspartate aminotransferase: DNC_00030.
  L-Cysteine <=> Mercaptopyruvate. L-Cysteine + 2-Oxoglutarate <=> Mercaptopyruvate + Glutamate (R00896, EC 2.6.1.1). Catalysed by aspartate aminotransferase: DNC_00030.
  L-Cysteate <=> 3-Sulfopyruvate. L-Cysteate + 2-Oxoglutarate <=> 3-Sulfopyruvate + L-Glutamate (R02433, EC 2.6.1.1). Catalysed by aspartate aminotransferase: DNC_00030.
  (2R)-3-Sulfolactate <=> 3-Sulfopyruvate. (2R)-3-Sulfolactate + NAD+ <=> 3-Sulfopyruvate + NADH + H+ (R07136, EC 1.1.1.37). Catalysed by malate dehydrogenase: DNC_03320.
